# Biosynthesis of secondary metabolites - Leclercia sp. LSNIH3 (part 3 of 3)
KEGG pathway leh01110
Organism: Leclercia sp. LSNIH3 (Prokaryotes > Bacteria > Enterobacteria > Leclercia)
Projected from a reference pathway through KEGG orthologs, so not all of it need apply to this organism.

Further reactions
* ADP <=> ATP. ATP + NDP <=> ADP + Nucleoside triphosphate (R00331, EC 2.7.4.6). Catalysed by nucleoside-diphosphate kinase: C3F35_17875.
* L-Glutamate 5-semialdehyde <=> L-Glutamyl 5-phosphate. L-Glutamate 5-semialdehyde + Orthophosphate + NADP+ <=> L-Glutamyl 5-phosphate + NADPH + H+ (R03313, EC 1.2.1.41). Catalysed by glutamate-5-semialdehyde dehydrogenase: proA (C3F35_07325).
* N-Acetyl-L-glutamate 5-semialdehyde <=> N-Acetyl-L-glutamate 5-phosphate. N-Acetyl-L-glutamate 5-semialdehyde + Orthophosphate + NADP+ <=> N-Acetyl-L-glutamate 5-phosphate + NADPH + H+ (R03443, EC 1.2.1.38). Catalysed by N-acetyl-gamma-glutamyl-phosphate reductase: C3F35_12450.
* L-Ornithine <=> Putrescine. L-Ornithine <=> Putrescine + CO2 (R00670, EC 4.1.1.17). Catalysed by ornithine decarboxylase: C3F35_15670.
* N-Methylputrescine <=> 1-Methylpyrrolinium. N-Methylputrescine + Oxygen + H+ <=> 1-Methylpyrrolinium + Hydrogen peroxide + Ammonia (R04027, EC 1.4.3.21). Catalysed by primary-amine oxidase: C3F35_22295.
* S-Adenosylmethioninamine + Putrescine <=> Spermidine. S-Adenosylmethioninamine + Putrescine <=> 5'-Methylthioadenosine + Spermidine (R01920, EC 2.5.1.16). Catalysed by spermidine synthase: C3F35_07865.
* sn-Glycerol 3-phosphate <=> Glycerone phosphate. sn-Glycerol 3-phosphate + NAD+ <=> Glycerone phosphate + NADH + H+ (R00842, EC 1.1.1.94). Catalysed by glycerol-3-phosphate dehydrogenase (NAD(P)+): C3F35_11050.
* sn-Glycerol 3-phosphate <=> Glycerone phosphate. sn-Glycerol 3-phosphate + NADP+ <=> Glycerone phosphate + NADPH + H+ (R00844, EC 1.1.1.94). Catalysed by glycerol-3-phosphate dehydrogenase (NAD(P)+): C3F35_11050.
* sn-Glycerol 3-phosphate <=> Glycerone phosphate. sn-Glycerol 3-phosphate + FAD <=> Glycerone phosphate + FADH2 (R00848, EC 1.1.5.3). Catalysed by glycerol-3-phosphate dehydrogenase: C3F35_13460, C3F35_19105; glycerol-3-phosphate dehydrogenase subunit B: C3F35_19100; glycerol-3-phosphate dehydrogenase subunit C: glpC (C3F35_19095).
* sn-Glycerol 3-phosphate <=> 1-Acyl-sn-glycerol 3-phosphate. sn-Glycerol 3-phosphate + Acyl-CoA <=> 1-Acyl-sn-glycerol 3-phosphate + CoA (R00851, EC 2.3.1.15). Catalysed by glycerol-3-phosphate O-acyltransferase: C3F35_10390.
* sn-Glycerol 3-phosphate <=> 1-Acyl-sn-glycerol 3-phosphate. Acyl phosphate + sn-Glycerol 3-phosphate <=> 1-Acyl-sn-glycerol 3-phosphate + Orthophosphate (R12241, EC 2.3.1.275). Catalysed by acyl phosphate:glycerol-3-phosphate acyltransferase: C3F35_15245.
* D-Ribulose 5-phosphate <=> D-Xylulose 5-phosphate (R01529, EC 5.1.3.1). Catalysed by ribulose-phosphate 3-epimerase: C3F35_13645.
* 2-Polyprenyl-6-methoxyphenol <=> 2-Polyprenyl-6-methoxy-1,4-benzoquinone. 2-Polyprenyl-6-methoxyphenol + Oxygen <=> 2-Polyprenyl-6-methoxy-1,4-benzoquinone + H2O (R08773, EC 1.14.13.-). Catalysed by 2-octaprenyl-6-methoxyphenol hydroxylase: C3F35_15900.
* 2-Polyprenyl-6-methoxy-1,4-benzoquinone <=> 2-Polyprenyl-3-methyl-6-methoxy-1,4-benzoquinone. 2-Polyprenyl-6-methoxy-1,4-benzoquinone + S-Adenosyl-L-methionine <=> 2-Polyprenyl-3-methyl-6-methoxy-1,4-benzoquinone + S-Adenosyl-L-homocysteine (R08774). Catalysed by demethylmenaquinone methyltransferase / 2-methoxy-6-polyprenyl-1,4-benzoquinol methylase: C3F35_12855.
* 2-Polyprenyl-3-methyl-6-methoxy-1,4-benzoquinone <=> 2-Polyprenyl-3-methyl-5-hydroxy-6-methoxy-1,4-benzoquinone. 2-Polyprenyl-3-methyl-6-methoxy-1,4-benzoquinone + Reduced acceptor + Oxygen <=> 2-Polyprenyl-3-methyl-5-hydroxy-6-methoxy-1,4-benzoquinone + Acceptor + H2O (R08775, EC 1.14.13.-). Catalysed by 3-demethoxyubiquinol 3-hydroxylase: ubiF.
* D-Fructose 6-phosphate <=> D-Fructose 1,6-bisphosphate. ATP + D-Fructose 6-phosphate <=> ADP + D-Fructose 1,6-bisphosphate (R00756, EC 2.7.1.11). Catalysed by 6-phosphofructokinase 1: pfkA (C3F35_12255); 6-phosphofructokinase 2: C3F35_02085.
* D-Fructose 1,6-bisphosphate <=> Glycerone phosphate + D-Glyceraldehyde 3-phosphate (R01068, EC 4.1.2.13). Catalysed by fructose-bisphosphate aldolase, class II: C3F35_10170, C3F35_15835; fructose-bisphosphate aldolase, class I: C3F35_19615.
* D-Glyceraldehyde 3-phosphate <=> Glycerone phosphate (R01015, EC 5.3.1.1). Catalysed by triosephosphate isomerase (TIM): C3F35_12275.
* D-Glyceraldehyde 3-phosphate <=> 3-Phospho-D-glyceroyl phosphate. D-Glyceraldehyde 3-phosphate + Orthophosphate + NAD+ <=> 3-Phospho-D-glyceroyl phosphate + NADH + H+ (R01061, EC 1.2.1.12). Catalysed by glyceraldehyde 3-phosphate dehydrogenase (phosphorylating): C3F35_02315, gap (C3F35_22490).
* D-Glyceraldehyde 3-phosphate + D-Fructose 6-phosphate <=> D-Erythrose 4-phosphate + D-Xylulose 5-phosphate. D-Fructose 6-phosphate + D-Glyceraldehyde 3-phosphate <=> D-Erythrose 4-phosphate + D-Xylulose 5-phosphate (R01067, EC 2.2.1.1). Catalysed by transketolase: C3F35_05720, C3F35_05725, tkt (C3F35_15815), C3F35_17025, C3F35_17030, tkt (C3F35_18245).
* D-Glyceraldehyde 3-phosphate + Sedoheptulose 7-phosphate <=> D-Xylulose 5-phosphate + D-Ribose 5-phosphate. Sedoheptulose 7-phosphate + D-Glyceraldehyde 3-phosphate <=> D-Ribose 5-phosphate + D-Xylulose 5-phosphate (R01641, EC 2.2.1.1). Catalysed by transketolase: C3F35_05720, C3F35_05725, tkt, C3F35_17025, C3F35_17030.
* D-Ribose 5-phosphate <=> 5-Phospho-alpha-D-ribose 1-diphosphate. ATP + D-Ribose 5-phosphate <=> AMP + 5-Phospho-alpha-D-ribose 1-diphosphate (R01049, EC 2.7.6.1). Catalysed by ribose-phosphate pyrophosphokinase: C3F35_21400.
* D-Ribose 5-phosphate <=> D-Ribulose 5-phosphate (R01056, EC 5.3.1.6). Catalysed by ribose 5-phosphate isomerase A: C3F35_15860.
* D-Glyceraldehyde 3-phosphate + Sedoheptulose 7-phosphate <=> D-Erythrose 4-phosphate + D-Fructose 6-phosphate. Sedoheptulose 7-phosphate + D-Glyceraldehyde 3-phosphate <=> D-Erythrose 4-phosphate + D-Fructose 6-phosphate (R08575, EC 2.2.1.2). Catalysed by transaldolase: tal (C3F35_08385), tal (C3F35_18250).
* D-Fructose 6-phosphate <=> D-Fructose 1,6-bisphosphate. D-Fructose 1,6-bisphosphate + H2O <=> D-Fructose 6-phosphate + Orthophosphate (R00762, EC 3.1.3.11). Catalysed by fructose-1,6-bisphosphatase II: glpX (C3F35_12295); fructose-1,6-bisphosphatase I: C3F35_09410.
* L-2-Aminoadipate <=> 2-Oxoadipate. L-2-Aminoadipate + 2-Oxoglutarate <=> 2-Oxoadipate + L-Glutamate (R01939, EC 2.6.1.39). Catalysed by 2-aminoadipate transaminase: C3F35_00485.
* 2-Oxoadipate <=> Glutaryl-CoA. 2-Oxoadipate + CoA + NAD+ <=> Glutaryl-CoA + CO2 + NADH + H+ (R01933, EC 1.2.1.-). Catalysed by dihydrolipoyl dehydrogenase: lpdA; 2-oxoglutarate dehydrogenase E2 component (dihydrolipoamide succinyltransferase): C3F35_05090.
* Indole <=> L-Tryptophan. L-Serine + Indole <=> L-Tryptophan + H2O (R00674, EC 4.2.1.20). Catalysed by tryptophan synthase alpha chain: C3F35_21730; tryptophan synthase beta chain: trpB.
* S-Adenosyl-L-methionine <=> S-Adenosylmethioninamine. S-Adenosyl-L-methionine + H+ <=> S-Adenosylmethioninamine + CO2 (R00178, EC 4.1.1.50). Catalysed by S-adenosylmethionine decarboxylase: C3F35_07870.
* Shikimate <=> 3-Dehydroshikimate. Shikimate + PQQ <=> 3-Dehydroshikimate + PQQH2 (R02415, EC 1.1.5.8). Catalysed by quinate dehydrogenase (quinone): C3F35_04495, C3F35_22780.
* L-Arginine <=> Urea + L-Ornithine. L-Arginine + H2O <=> L-Ornithine + Urea (R00551, EC 3.5.3.1). Catalysed by arginase: C3F35_01080.
* L-Arginine <=> Agmatine. L-Arginine <=> Agmatine + CO2 (R00566, EC 4.1.1.19). Catalysed by arginine decarboxylase: C3F35_15800.
* Agmatine <=> Putrescine. Agmatine + H2O <=> Putrescine + Urea (R01157, EC 3.5.3.11). Catalysed by agmatinase: speB (C3F35_15805).
* Prephenate <=> 3-(4-Hydroxyphenyl)pyruvate. Prephenate + NAD+ <=> 3-(4-Hydroxyphenyl)pyruvate + CO2 + NADH + H+ (R01728, EC 1.3.1.12). Catalysed by chorismate mutase / prephenate dehydrogenase: tyrA.
* Isocitrate <=> Oxalosuccinate. Isocitrate + NADP+ <=> Oxalosuccinate + NADPH + H+ (R01899, EC 1.1.1.42). Catalysed by isocitrate dehydrogenase: C3F35_02530.
* Oxalosuccinate <=> 2-Oxoglutarate. Oxalosuccinate <=> 2-Oxoglutarate + CO2 (R00268, EC 1.1.1.42). Catalysed by isocitrate dehydrogenase: C3F35_02530.
* (S)-Malate <=> Oxaloacetate. (S)-Malate + Quinone <=> Oxaloacetate + Hydroquinone (R00361, EC 1.1.5.4). Catalysed by malate dehydrogenase (quinone): mqo (C3F35_19195).
* (S)-Malate <=> Fumarate. (S)-Malate <=> Fumarate + H2O (R01082, EC 4.2.1.2). Catalysed by fumarate hydratase D: C3F35_01810; fumarate hydratase, class I: C3F35_01430; fumarate hydratase, class II: fumC (C3F35_01425).
* D-Glucose 1-phosphate <=> alpha-D-Glucose 6-phosphate (R00959, EC 5.4.2.2). Catalysed by phosphoglucomutase: C3F35_05210.
* alpha-D-Glucose 6-phosphate <=> beta-D-Glucose 6-phosphate (R02739, EC 5.1.3.15, 5.3.1.9). Catalysed by glucose-6-phosphate 1-epimerase: C3F35_02320; glucose-6-phosphate isomerase: C3F35_10450.
* beta-D-Glucose 6-phosphate <=> D-Glucono-1,5-lactone 6-phosphate. beta-D-Glucose 6-phosphate + NADP+ <=> D-Glucono-1,5-lactone 6-phosphate + NADPH + H+ (R02736, EC 1.1.1.363, 1.1.1.49). Catalysed by glucose-6-phosphate 1-dehydrogenase: zwf (C3F35_20830).
* D-Glucono-1,5-lactone 6-phosphate <=> 6-Phospho-D-gluconate. D-Glucono-1,5-lactone 6-phosphate + H2O <=> 6-Phospho-D-gluconate (R02035, EC 3.1.1.31). Catalysed by 6-phosphogluconolactonase: C3F35_03310, C3F35_04885, C3F35_09340.
* 6-Phospho-D-gluconate <=> D-Ribulose 5-phosphate. 6-Phospho-D-gluconate + NADP+ <=> D-Ribulose 5-phosphate + CO2 + NADPH + H+ (R01528, EC 1.1.1.44). Catalysed by 6-phosphogluconate dehydrogenase: C3F35_19955.
* 6-Phospho-D-gluconate <=> D-Ribulose 5-phosphate. 6-Phospho-D-gluconate + NAD+ <=> D-Ribulose 5-phosphate + CO2 + NADH + H+ (R10221, EC 1.1.1.343). Catalysed by 6-phosphogluconate dehydrogenase: C3F35_19955.
* beta-D-Glucose 6-phosphate <=> D-Glucono-1,5-lactone 6-phosphate. beta-D-Glucose 6-phosphate + NAD+ <=> D-Glucono-1,5-lactone 6-phosphate + NADH + H+ (R10907, EC 1.1.1.363). Catalysed by glucose-6-phosphate 1-dehydrogenase: zwf.
* alpha-D-Glucose 6-phosphate <=> beta-D-Fructose 6-phosphate (R02740, EC 5.3.1.9). Catalysed by glucose-6-phosphate isomerase: C3F35_10450.
* alpha-D-Glucose 6-phosphate <=> D-Fructose 6-phosphate (R13199, EC 5.3.1.9). Catalysed by glucose-6-phosphate isomerase: C3F35_10450.
* D-Glucose 1-phosphate <=> D-Glucose 6-phosphate (R08639, EC 5.4.2.2). Catalysed by phosphoglucomutase: C3F35_05210.
* D-Glucose 6-phosphate <=> D-Glucose. ATP + D-Glucose <=> ADP + D-Glucose 6-phosphate (R00299, EC 2.7.1.2). Catalysed by glucokinase: C3F35_18465.
* D-Gluconic acid <=> 6-Phospho-D-gluconate. ATP + D-Gluconic acid <=> ADP + 6-Phospho-D-gluconate (R01737, EC 2.7.1.12). Catalysed by gluconokinase: C3F35_13415.
* D-Glucose <=> D-Glucono-1,5-lactone. D-Glucose + Ubiquinone <=> D-Glucono-1,5-lactone + Ubiquinol (R06620, EC 1.1.5.2). Catalysed by quinoprotein glucose dehydrogenase: C3F35_07850, C3F35_22580.
* D-Glucose 6-phosphate <=> D-Fructose 6-phosphate (R00771, EC 5.3.1.9). Catalysed by glucose-6-phosphate isomerase: C3F35_10450.
* 1D-myo-Inositol 3-phosphate <=> myo-Inositol. 1D-myo-Inositol 3-phosphate + H2O <=> myo-Inositol + Orthophosphate (R01187, EC 3.1.3.25). Catalysed by myo-inositol-1(or 4)-monophosphatase: C3F35_03565, C3F35_17775.
* Starch <=> D-Glucose 1-phosphate. Starch + Orthophosphate <=> Amylose + D-Glucose 1-phosphate (R02111, EC 2.4.1.1). Catalysed by glycogen phosphorylase: C3F35_13455, C3F35_13485; 4-alpha-glucanotransferase: C3F35_13490.
* Starch <=> Maltose + Dextrin. Starch <=> Dextrin + Maltose (R02112, EC 3.2.1.1). Catalysed by alpha-amylase: C3F35_10925, C3F35_20315.
* Maltodextrin <=> Maltose. Maltodextrin + H2O <=> Maltose (R11262, EC 3.2.1.1). Catalysed by alpha-amylase: C3F35_10925, C3F35_20315.
* alpha,alpha-Trehalose <=> D-Glucose. alpha,alpha-Trehalose + H2O <=> 2 D-Glucose (R00010, EC 3.2.1.28). Catalysed by alpha,alpha-trehalase: treF (C3F35_13040).
* L-Homoserine <=> O-Succinyl-L-homoserine. Succinyl-CoA + L-Homoserine <=> CoA + O-Succinyl-L-homoserine (R01777, EC 2.3.1.46). Catalysed by homoserine O-succinyltransferase/O-acetyltransferase: C3F35_10530.
* O-Succinyl-L-homoserine <=> Succinate + L-Cystathionine. O-Succinyl-L-homoserine + L-Cysteine <=> L-Cystathionine + Succinate (R03260, EC 2.5.1.48). Catalysed by cystathionine gamma-synthase: C3F35_12375.
* Succinate <=> Succinyl-CoA. ATP + Succinate + CoA <=> ADP + Orthophosphate + Succinyl-CoA (R00405, EC 6.2.1.5). Catalysed by succinyl-CoA synthetase alpha subunit: C3F35_05080; succinyl-CoA synthetase beta subunit: C3F35_05085.
* Succinate <=> Fumarate. Quinone + Succinate <=> Hydroquinone + Fumarate (R02164, EC 1.3.5.1). Catalysed by succinate dehydrogenase flavoprotein subunit: C3F35_05105; succinate dehydrogenase iron-sulfur subunit: sdhB (C3F35_05100); succinate dehydrogenase cytochrome b subunit: sdhC (C3F35_05115); succinate dehydrogenase membrane anchor subunit: sdhD (C3F35_05110); succinate dehydrogenase flavoprotein subunit: C3F35_09825; succinate dehydrogenase iron-sulfur subunit: C3F35_09830; succinate dehydrogenase subunit C: C3F35_09835; succinate dehydrogenase subunit D: C3F35_09840.
* L-Threonine <=> Glycine. L-Threonine <=> Glycine + Acetaldehyde (R00751, EC 4.1.2.48). Catalysed by threonine aldolase: C3F35_04125.
* L-Threonine <=> 2-Oxobutanoate. L-Threonine <=> 2-Oxobutanoate + Ammonia (R00996, EC 4.3.1.19). Catalysed by threonine dehydratase: ilvA, C3F35_14885.
* Links Echinenone and 3'-Hydroxyechinenone. Echinenone + 2 Reduced ferredoxin + H+ + Oxygen <=> 3'-Hydroxyechinenone + 2 Oxidized ferredoxin + H2O (R07561, EC 1.14.15.24). Catalysed by beta-carotene 3-hydroxylase: C3F35_04345.
* Links 3'-Hydroxyechinenone and Adonixanthin. 3'-Hydroxyechinenone + 2 Reduced ferredoxin + H+ + Oxygen <=> Adonixanthin + 2 Oxidized ferredoxin + H2O (R07569, EC 1.14.15.24). Catalysed by beta-carotene 3-hydroxylase: C3F35_04345.
* Echinenone <=> 3-Hydroxyechinenone. Echinenone + 2 Reduced ferredoxin + H+ + Oxygen <=> 3-Hydroxyechinenone + 2 Oxidized ferredoxin + H2O (R07562, EC 1.14.15.24). Catalysed by beta-carotene 3-hydroxylase: C3F35_04345.
* 3-Hydroxyechinenone <=> Adonixanthin. 3-Hydroxyechinenone + 2 Reduced ferredoxin + H+ + Oxygen <=> Adonixanthin + 2 Oxidized ferredoxin + H2O (R07570, EC 1.14.15.24). Catalysed by beta-carotene 3-hydroxylase: C3F35_04345.
* Zeaxanthin <=> Zeaxanthin diglucoside. Zeaxanthin + 2 UDP-glucose <=> Zeaxanthin diglucoside + 2 UDP (R07574, EC 2.4.1.276). Catalysed by zeaxanthin glucosyltransferase: C3F35_16445.
* Penicillin <=> 6-Aminopenicillanate. Penicillin + H2O <=> Carboxylate + 6-Aminopenicillanate (R02170, EC 3.5.1.11). Catalysed by penicillin G amidase: C3F35_08885.
* Fe-coproporphyrin III <=> Coproporphyrin III. Fe-coproporphyrin III + 2 H+ <=> Coproporphyrin III + Fe2+ (R11329, EC 4.99.1.9). Catalysed by protoporphyrin/coproporphyrin ferrochelatase: C3F35_06340.
* Aminofructose 6-phosphate <=> Iminoerythrose 4-phosphate. Aminofructose 6-phosphate + D-Ribose 5-phosphate <=> Iminoerythrose 4-phosphate + Sedoheptulose 7-phosphate (R06590, EC 2.2.1.1). Catalysed by transketolase: C3F35_05720, C3F35_05725, tkt, C3F35_17025, C3F35_17030.
* Cadaverine <=> 5-Aminopentanal. Cadaverine + H2O + Oxygen <=> 5-Aminopentanal + Ammonia + Hydrogen peroxide (R06740, EC 1.4.3.21). Catalysed by primary-amine oxidase: C3F35_22295.
* AMP <=> ADP. ATP + AMP <=> 2 ADP (R00127, EC 2.7.4.3). Catalysed by adenylate kinase: C3F35_06345.
* IMP <=> 1-(5'-Phosphoribosyl)-5-formamido-4-imidazolecarboxamide. IMP + H2O <=> 1-(5'-Phosphoribosyl)-5-formamido-4-imidazolecarboxamide (R01127, EC 3.5.4.10). Catalysed by phosphoribosylaminoimidazolecarboxamide formyltransferase / IMP cyclohydrolase: purH (C3F35_10560).
* IMP <=> Xanthosine 5'-phosphate. IMP + NAD+ + H2O <=> Xanthosine 5'-phosphate + NADH + H+ (R01130, EC 1.1.1.205). Catalysed by IMP dehydrogenase: C3F35_18050.
* Xanthosine 5'-phosphate <=> Xanthine. Xanthosine 5'-phosphate + Diphosphate <=> Xanthine + 5-Phospho-alpha-D-ribose 1-diphosphate (R02142, EC 2.4.2.22, 2.4.2.8). Catalysed by hypoxanthine phosphoribosyltransferase: C3F35_07845; xanthine phosphoribosyltransferase: C3F35_07350.
* Xanthosine 5'-phosphate <=> Xanthosine. Xanthosine 5'-phosphate + H2O <=> Xanthosine + Orthophosphate (R02719, EC 3.1.3.5). Catalysed by 5'-nucleotidase: C3F35_05280; 5'/3'-nucleotidase: C3F35_16565; 5'-nucleotidase / UDP-sugar diphosphatase: ushA (C3F35_06320).
* Xanthosine <=> Xanthine. Xanthosine + Orthophosphate <=> Xanthine + alpha-D-Ribose 1-phosphate (R02297, EC 2.4.2.1). Catalysed by purine-nucleoside phosphorylase: deoD (C3F35_08505); purine/pyrimidine-nucleoside phosphorylase: C3F35_06790.
* L-Asparagine <=> L-Aspartate. ATP + L-Aspartate + Ammonia <=> AMP + Diphosphate + L-Asparagine (R00483, EC 6.3.1.1). Catalysed by aspartate--ammonia ligase: C3F35_11810.
* L-Asparagine <=> L-Aspartate. L-Asparagine + H2O <=> L-Aspartate + Ammonia (R00485, EC 3.5.1.1). Catalysed by L-asparaginase: C3F35_02295; L-asparaginase / beta-aspartyl-peptidase: C3F35_04530.
* Sulfate <=> Adenylyl sulfate. ATP + Sulfate <=> Diphosphate + Adenylyl sulfate (R00529, EC 2.7.7.4). Catalysed by sulfate adenylyltransferase subunit 1: C3F35_16530; sulfate adenylyltransferase subunit 2: C3F35_16525.
* L-Asparagine <=> L-Aspartate. ATP + L-Aspartate + L-Glutamine + H2O <=> AMP + Diphosphate + L-Asparagine + L-Glutamate (R00578, EC 6.3.5.4). Catalysed by asparagine synthase (glutamine-hydrolysing): asnB (C3F35_05290).
* N-Acetylornithine <=> L-Ornithine. N-Acetylornithine + H2O <=> Acetate + L-Ornithine (R00669, EC 3.5.1.16). Catalysed by acetylornithine deacetylase: C3F35_12445.
* (S)-Lactate <=> Pyruvate. (S)-Lactate + NAD+ <=> Pyruvate + NADH + H+ (R00703, EC 1.1.1.27). Catalysed by L-lactate dehydrogenase: C3F35_00650.
* Ethanol <=> Acetaldehyde. Ethanol + NADP+ <=> Acetaldehyde + NADPH + H+ (R00746, EC 1.1.1.2). Catalysed by alcohol/geraniol dehydrogenase (NADP+): C3F35_14455; alcohol dehydrogenase (NADP+): C3F35_06965.
* Ethanol <=> Acetaldehyde. Ethanol + NAD+ <=> Acetaldehyde + NADH + H+ (R00754, EC 1.1.1.1). Catalysed by alcohol dehydrogenase: C3F35_22665; S-(hydroxymethyl)glutathione dehydrogenase / alcohol dehydrogenase: C3F35_22765, C3F35_25395; acetaldehyde dehydrogenase / alcohol dehydrogenase: C3F35_21630; alcohol dehydrogenase, propanol-preferring: C3F35_00330; alcohol dehydrogenase: fucO (C3F35_12170).
* 5-Phosphoribosylamine <=> 5-Phospho-alpha-D-ribose 1-diphosphate. 5-Phosphoribosylamine + Diphosphate + L-Glutamate <=> L-Glutamine + 5-Phospho-alpha-D-ribose 1-diphosphate + H2O (R01072, EC 2.4.2.14). Catalysed by amidophosphoribosyltransferase: C3F35_18850.
* L-Leucine <=> 4-Methyl-2-oxopentanoate. L-Leucine + 2-Oxoglutarate <=> 4-Methyl-2-oxopentanoate + L-Glutamate (R01090, EC 2.6.1.42). Catalysed by branched-chain amino acid aminotransferase: C3F35_12570.
* alpha-D-Glucose <=> beta-D-Glucose (R01602, EC 5.1.3.3). Catalysed by aldose 1-epimerase: galM (C3F35_04940).
* beta-D-Glucose <=> beta-D-Glucose 6-phosphate. ATP + beta-D-Glucose <=> ADP + beta-D-Glucose 6-phosphate (R01600, EC 2.7.1.2). Catalysed by glucokinase: C3F35_18465.
* Apo-[acyl-carrier protein] <=> Acyl-carrier protein. CoA + Apo-[acyl-carrier protein] <=> Adenosine 3',5'-bisphosphate + Acyl-carrier protein (R01625, EC 2.7.8.7). Catalysed by holo-[acyl-carrier protein] synthase: acpS (C3F35_17670); enterobactin synthetase component D / holo-[acyl-carrier protein] synthase: C3F35_05690.
* alpha-D-Glucose <=> alpha-D-Glucose 6-phosphate. ATP + alpha-D-Glucose <=> ADP + alpha-D-Glucose 6-phosphate (R01786, EC 2.7.1.2). Catalysed by glucokinase: C3F35_18465.
* (S)-3-Hydroxybutanoyl-CoA <=> Acetoacetyl-CoA. (S)-3-Hydroxybutanoyl-CoA + NAD+ <=> Acetoacetyl-CoA + NADH + H+ (R01975, EC 1.1.1.35). Catalysed by 3-hydroxyacyl-CoA dehydrogenase / enoyl-CoA hydratase / 3-hydroxybutyryl-CoA epimerase: fadJ (C3F35_18745); 3-hydroxyacyl-CoA dehydrogenase / enoyl-CoA hydratase / 3-hydroxybutyryl-CoA epimerase / enoyl-CoA isomerase: fadB (C3F35_12915).
* N-Acetylornithine <=> N-Acetyl-L-glutamate 5-semialdehyde. N-Acetylornithine + 2-Oxoglutarate <=> N-Acetyl-L-glutamate 5-semialdehyde + L-Glutamate (R02283, EC 2.6.1.11). Catalysed by acetylornithine/N-succinyldiaminopimelate aminotransferase: C3F35_13715.
* Prunasin <=> Mandelonitrile. Prunasin + H2O <=> Mandelonitrile + D-Glucose (R02558, EC 3.2.1.21). Catalysed by beta-glucosidase: C3F35_19510.
* (R,R)-Butane-2,3-diol <=> (R)-Acetoin. (R,R)-Butane-2,3-diol + NAD+ <=> (R)-Acetoin + NADH + H+ (R02946, EC 1.1.1.4). Catalysed by meso-butanediol dehydrogenase / (S,S)-butanediol dehydrogenase / diacetyl reductase: C3F35_26280.
* Prunasin <=> Amygdalin. Prunasin + D-Glucose <=> Amygdalin + H2O (R02985, EC 3.2.1.21). Catalysed by beta-glucosidase: C3F35_19510.
* (S)-3-Hydroxybutanoyl-CoA <=> Crotonoyl-CoA. (S)-3-Hydroxybutanoyl-CoA <=> Crotonoyl-CoA + H2O (R03026, EC 4.2.1.17). Catalysed by enoyl-CoA hydratase: C3F35_22330; 3-hydroxyacyl-CoA dehydrogenase / enoyl-CoA hydratase / 3-hydroxybutyryl-CoA epimerase: fadJ; 3-hydroxyacyl-CoA dehydrogenase / enoyl-CoA hydratase / 3-hydroxybutyryl-CoA epimerase / enoyl-CoA isomerase: fadB.
* (S,S)-Butane-2,3-diol <=> (S)-Acetoin. (S,S)-Butane-2,3-diol + NAD+ <=> (S)-Acetoin + NADH + H+ (R03707, EC 1.1.1.76). Catalysed by meso-butanediol dehydrogenase / (S,S)-butanediol dehydrogenase / diacetyl reductase: C3F35_26280.
* 5-Phosphoribosylamine <=> 5'-Phosphoribosylglycinamide. ATP + 5-Phosphoribosylamine + Glycine <=> ADP + Orthophosphate + 5'-Phosphoribosylglycinamide (R04144, EC 6.3.4.13). Catalysed by phosphoribosylamine---glycine ligase: C3F35_10565.
* 5'-Phosphoribosylglycinamide <=> 5'-Phosphoribosyl-N-formylglycinamide. 10-Formyltetrahydrofolate + 5'-Phosphoribosylglycinamide <=> Tetrahydrofolate + 5'-Phosphoribosyl-N-formylglycinamide (R04325, EC 2.1.2.2). Catalysed by phosphoribosylglycinamide formyltransferase 1: C3F35_18110.
* 5'-Phosphoribosyl-N-formylglycinamide <=> 2-(Formamido)-N1-(5'-phosphoribosyl)acetamidine. ATP + 5'-Phosphoribosyl-N-formylglycinamide + L-Glutamine + H2O <=> ADP + Orthophosphate + 2-(Formamido)-N1-(5'-phosphoribosyl)acetamidine + L-Glutamate (R04463, EC 6.3.5.3). Catalysed by phosphoribosylformylglycinamidine synthase: C3F35_17710.
* 2-(Formamido)-N1-(5'-phosphoribosyl)acetamidine <=> Aminoimidazole ribotide. ATP + 2-(Formamido)-N1-(5'-phosphoribosyl)acetamidine <=> ADP + Orthophosphate + Aminoimidazole ribotide (R04208, EC 6.3.3.1). Catalysed by phosphoribosylformylglycinamidine cyclo-ligase: C3F35_18115.
* Aminoimidazole ribotide <=> 5-Carboxyamino-1-(5-phospho-D-ribosyl)imidazole. ATP + Aminoimidazole ribotide + HCO3- <=> ADP + Orthophosphate + 5-Carboxyamino-1-(5-phospho-D-ribosyl)imidazole (R07404, EC 6.3.4.18). Catalysed by 5-(carboxyamino)imidazole ribonucleotide synthase: C3F35_06240.
* 5-Carboxyamino-1-(5-phospho-D-ribosyl)imidazole <=> 1-(5-Phospho-D-ribosyl)-5-amino-4-imidazolecarboxylate (R07405, EC 5.4.99.18). Catalysed by 5-(carboxyamino)imidazole ribonucleotide mutase: purE (C3F35_06235).
* 1-(5-Phospho-D-ribosyl)-5-amino-4-imidazolecarboxylate <=> 1-(5'-Phosphoribosyl)-5-amino-4-(N-succinocarboxamide)-imidazole. ATP + 1-(5-Phospho-D-ribosyl)-5-amino-4-imidazolecarboxylate + L-Aspartate <=> ADP + Orthophosphate + 1-(5'-Phosphoribosyl)-5-amino-4-(N-succinocarboxamide)-imidazole (R04591, EC 6.3.2.6). Catalysed by phosphoribosylaminoimidazole-succinocarboxamide synthase: C3F35_18175.
* 1-(5'-Phosphoribosyl)-5-amino-4-(N-succinocarboxamide)-imidazole <=> 1-(5'-Phosphoribosyl)-5-amino-4-imidazolecarboxamide. 1-(5'-Phosphoribosyl)-5-amino-4-(N-succinocarboxamide)-imidazole <=> Fumarate + 1-(5'-Phosphoribosyl)-5-amino-4-imidazolecarboxamide (R04559, EC 4.3.2.2). Catalysed by adenylosuccinate lyase: C3F35_02555.
* 1-(5'-Phosphoribosyl)-5-amino-4-imidazolecarboxamide <=> 1-(5'-Phosphoribosyl)-5-formamido-4-imidazolecarboxamide. 10-Formyltetrahydrofolate + 1-(5'-Phosphoribosyl)-5-amino-4-imidazolecarboxamide <=> Tetrahydrofolate + 1-(5'-Phosphoribosyl)-5-formamido-4-imidazolecarboxamide (R04560, EC 2.1.2.3). Catalysed by phosphoribosylaminoimidazolecarboxamide formyltransferase / IMP cyclohydrolase: purH.
* 5'-Phosphoribosylglycinamide <=> 5'-Phosphoribosyl-N-formylglycinamide. Formate + ATP + 5'-Phosphoribosylglycinamide <=> ADP + Orthophosphate + 5'-Phosphoribosyl-N-formylglycinamide (R06974, EC 6.3.1.21). Catalysed by phosphoribosylglycinamide formyltransferase 2: C3F35_20845.
* (2S,3S)-3-Hydroxy-2-methylbutanoyl-CoA <=> 2-Methylacetoacetyl-CoA. (2S,3S)-3-Hydroxy-2-methylbutanoyl-CoA + NAD+ <=> 2-Methylacetoacetyl-CoA + NADH + H+ (R04203, EC 1.1.1.35). Catalysed by 3-hydroxyacyl-CoA dehydrogenase / enoyl-CoA hydratase / 3-hydroxybutyryl-CoA epimerase: fadJ; 3-hydroxyacyl-CoA dehydrogenase / enoyl-CoA hydratase / 3-hydroxybutyryl-CoA epimerase / enoyl-CoA isomerase: fadB.
* (2S,3S)-3-Hydroxy-2-methylbutanoyl-CoA <=> 2-Methylbut-2-enoyl-CoA. (2S,3S)-3-Hydroxy-2-methylbutanoyl-CoA <=> 2-Methylbut-2-enoyl-CoA + H2O (R04204, EC 4.2.1.17). Catalysed by enoyl-CoA hydratase: C3F35_22330; 3-hydroxyacyl-CoA dehydrogenase / enoyl-CoA hydratase / 3-hydroxybutyryl-CoA epimerase: fadJ; 3-hydroxyacyl-CoA dehydrogenase / enoyl-CoA hydratase / 3-hydroxybutyryl-CoA epimerase / enoyl-CoA isomerase: fadB.
* 2-Octaprenyl-6-methoxy-1,4-benzoquinone <=> 2-Octaprenyl-3-methyl-6-methoxy-1,4-benzoquinone. 2-Octaprenyl-6-methoxy-1,4-benzoquinone + S-Adenosyl-L-methionine <=> 2-Octaprenyl-3-methyl-6-methoxy-1,4-benzoquinone + S-Adenosyl-L-homocysteine (R04990). Catalysed by demethylmenaquinone methyltransferase / 2-methoxy-6-polyprenyl-1,4-benzoquinol methylase: C3F35_12855.
* 2-Octaprenyl-3-methyl-5-hydroxy-6-methoxy-1,4-benzoquinone <=> Ubiquinone-8. 2-Octaprenyl-3-methyl-5-hydroxy-6-methoxy-1,4-benzoquinone + S-Adenosyl-L-methionine <=> Ubiquinone-8 + S-Adenosyl-L-homocysteine (R05614, EC 2.1.1.64). Catalysed by 2-polyprenyl-6-hydroxyphenyl methylase / 3-demethylubiquinone-9 3-methyltransferase: C3F35_19135.
* meso-2,3-Butanediol <=> (R)-Acetoin. meso-2,3-Butanediol + NAD+ <=> (R)-Acetoin + NADH + H+ (R10505, EC 1.1.1.-). Catalysed by meso-butanediol dehydrogenase / (S,S)-butanediol dehydrogenase / diacetyl reductase: C3F35_26280.
* Links Benzyl isothiocyanate and Benzylamine. Benzyl isothiocyanate + H2O <=> Benzylamine + Carbonyl sulfide (R13783). Catalysed by isothiocyanate hydrolase: C3F35_01115.
* Links Sinigrin and Sinigrin-6-phosphate. Sinigrin + Protein N(pi)-phospho-L-histidine <=> Sinigrin-6-phosphate + Protein histidine (R13791, EC 2.7.1.-). Catalysed by beta-glucoside PTS system EIICBA component: C3F35_15625, C3F35_19460.
* UDP-glucose <=> D-Glucose 1-phosphate. UTP + D-Glucose 1-phosphate <=> Diphosphate + UDP-glucose (R00289, EC 2.7.7.9). Catalysed by UTP--glucose-1-phosphate uridylyltransferase: C3F35_19905, galU (C3F35_21615).
* D-Fructose <=> D-Fructose 6-phosphate. ATP + D-Fructose <=> ADP + D-Fructose 6-phosphate (R00760, EC 2.7.1.4). Catalysed by fructokinase: C3F35_06780, C3F35_24020.
* Sucrose <=> D-Fructose. Sucrose + H2O <=> D-Fructose + D-Glucose (R00801, EC 3.2.1.20, 3.2.1.26). Catalysed by alpha-glucosidase: C3F35_06745, C3F35_24435; beta-fructofuranosidase: C3F35_24035.
* UDP-glucose <=> alpha,alpha'-Trehalose 6-phosphate. UDP-glucose + alpha-D-Glucose 6-phosphate <=> UDP + alpha,alpha'-Trehalose 6-phosphate (R02737, EC 2.4.1.15). Catalysed by trehalose 6-phosphate synthase: C3F35_20595.
* alpha,alpha'-Trehalose 6-phosphate <=> alpha,alpha-Trehalose. alpha,alpha'-Trehalose 6-phosphate + H2O <=> alpha,alpha-Trehalose + Orthophosphate (R02778, EC 3.1.3.12). Catalysed by trehalose 6-phosphate phosphatase: C3F35_20590.
* Prephytoene diphosphate <=> all-trans-Phytoene + Diphosphate (R07270, EC 2.5.1.32). Catalysed by 15-cis-phytoene synthase: C3F35_04350.
* Enzyme N6-(dihydrolipoyl)lysine + NAD+ <=> Enzyme N6-(lipoyl)lysine + NADH + H+ (R07618, EC 1.8.1.4). Catalysed by dihydrolipoyl dehydrogenase: lpdA.
* Sinigrin-6-phosphate + H2O <=> Allyl isothiocyanate + Sulfate + D-Glucose 6-phosphate (R13792, EC 3.2.1.86). Catalysed by 6-phospho-beta-glucosidase: C3F35_11380, C3F35_15935, C3F35_16150, C3F35_16625, C3F35_18120, C3F35_19465.

Other genes on the map
* C3F35_13465: thiosulfate sulfurtransferase GlpE [K02439; EC 2.8.1.1]
* C3F35_02755: phosphate acyltransferase PlsX [K03621; EC 2.3.1.274]
* C3F35_14765: SCP2 domain-containing protein [K24843]

Modules complete in this genome
* Valine/isoleucine biosynthesis, pyruvate => valine / 2-oxobutanoate => isoleucine (M00019)
* Cysteine biosynthesis, serine => cysteine (M00021)
* Shikimate pathway, phosphoenolpyruvate + erythrose-4P => chorismate (M00022)
* Tryptophan biosynthesis, chorismate => tryptophan (M00023)
* Phenylalanine biosynthesis, chorismate => phenylpyruvate => phenylalanine (M00024)
* Riboflavin biosynthesis, plants and bacteria, GTP => riboflavin/FMN/FAD (M00125)
* C10-C20 isoprenoid biosynthesis, bacteria (M00364)
* Histidine biosynthesis, PRPP => histidine (M00026)
* Glyoxylate cycle (M00012)
* Menaquinone biosynthesis, chorismate (+ polyprenyl-PP) => menaquinol (M00116)
* Ubiquinone biosynthesis, prokaryotes, chorismate (+ polyprenyl-PP) => ubiquinol (M00117)
* Pantothenate biosynthesis, valine/L-aspartate => pantothenate (M00119)
* Threonine biosynthesis, aspartate => homoserine => threonine (M00018)
* Heme biosynthesis, plants and bacteria, glutamate => heme (M00121)
* C5 isoprenoid biosynthesis, non-mevalonate pathway (M00096)
* Lycopene biosynthesis, geranylgeranyl-PP => lycopene (M00097)
* Trehalose biosynthesis, D-glucose-1P => trehalose (M00565)
* Leucine biosynthesis, 2-oxoisovalerate => 2-oxoisocaproate (M00432)
* Siroheme biosynthesis, glutamyl-tRNA => siroheme (M00846)
* dTDP-L-Rha biosynthesis, Glc-1P => dTDP-L-Rha (M00793)
* Ubiquinone biosynthesis, O2-independent, prokaryotes, chorismate (+ polyprenyl-PP) => ubiquinol (M00989)
* Zeaxanthin biosynthesis, lycopene => beta-carotene => zeaxanthin (M01045)
